One subsystem of EMBL GEMs Wolbachia endosymbiont of Dactylopius coccus wDacA, a genome-scale metabolic model of Wolbachia endosymbiont of Dactylopius coccus wDacA: 9 reactions and 7 genes.
The model file names no subsystems; reactions are grouped by the subsystem or pathway that their identifiers have in BiGG, VMH, KEGG or MetaCyc, so a group may be only a fragment of its pathway.

1. Oxoglutarate dehydrogenase (dihydrolipoamide S-succinyltransferase), EC 2.3.1.61
   Coenzyme A + S Succinyldihydrolipoamide -> Succinyl-CoA + Dihydrolipoamide  (cytosol)
   Genes: WP_064124892.1

2. Succinyl-CoA synthetase (ADP-forming), EC 6.2.1.5
   ATP + Coenzyme A + Succinate <-> ADP + Phosphate + Succinyl-CoA  (cytosol)
   Genes: WP_064125050.1 and WP_064125051.1

3. Fumarate reductase, EC 1.3.99.1
   2-Demethylmenaquinol 8 + Fumarate -> 2-Demethylmenaquinone 8 + Succinate  (cytosol)

4. Fumarase, EC 4.2.1.2
   Fumarate + H2O <-> L-Malate  (cytosol)
   Genes: WP_064125156.1

5. Malate dehydrogenase, EC 1.1.1.37
   L-Malate + Nicotinamide adenine dinucleotide <-> H+ + Nicotinamide adenine dinucleotide - reduced + Oxaloacetate  (cytosol)
   Genes: WP_064125297.1

6. Citrate synthase, EC 2.3.3.3
   Acetyl-CoA + H2O + Oxaloacetate -> Citrate + Coenzyme A + H+  (cytosol)
   Genes: WP_015589409.1

7. Aconitase, EC 4.2.1.3
   Citrate <-> Isocitrate  (cytosol)
   Genes: WP_064124805.1

8. Aconitase (half-reaction B, Isocitrate hydro-lyase), EC 4.2.1.3
   Cis-Aconitate + H2O <-> Isocitrate  (cytosol)
   Genes: WP_064124805.1

9. Aconitase (half-reaction A, Citrate hydro-lyase), EC 4.2.1.3
   Citrate <-> Cis-Aconitate + H2O  (cytosol)
   Genes: WP_064124805.1

Subsystem: Citric Acid Cycle